Phenylalanine metabolism in Leptospira interrogans serovar Lai str. 56601
Subsystem of KBase model GCF_000092565.1, a genome-scale metabolic model of Leptospira interrogans serovar Lai str. 56601. It holds 3 reactions and 3 genes.
The model file names no subsystems; reactions are grouped by the subsystem or pathway that their identifiers have in BiGG, VMH, KEGG or MetaCyc, so a group may be only a fragment of its pathway.

1. 2-phenylacetamide amidohydrolase (rxn01843_c0), EC 3.5.1.4
   H2O + H+ + 2-Phenylacetamide <=> NH3 + PACT  (cytosol)
   Genes: LA_0224
   KEGG R02540

2. (S)-3-hydroxyacyl-CoA:NAD+ oxidoreductase (rxn04750_c0), EC 1.1.1.157, 1.1.1.35
   NAD + 4 H+ + (3S)-3-Hydroxyadipyl-CoA <=> NADH + 3-Oxoadipyl-CoA  (cytosol)
   Genes: LA_4138
   KEGG R06941

3. L-Phenylalanine:2-oxoglutarate aminotransferase (rxn00493_c0), EC 2.6.1.1, 2.6.1.5, 2.6.1.57
   2-Oxoglutarate + L-Phenylalanine <=> L-Glutamate + Phenylpyruvate  (cytosol)
   Genes: LA_1182
   KEGG R00694

Genes: LA_0224, LA_4138, LA_1182